One subsystem of 2702.523 (emmamglass/bacterialvaginosis_interactions), a genome-scale metabolic model of Gardnerella vaginalis: 4 reactions and 2 genes.
The model file names no subsystems; reactions are grouped by the subsystem or pathway that their identifiers have in BiGG, VMH, KEGG or MetaCyc, so a group may be only a fragment of its pathway.
The model names genes by KEGG entries, such as gvh:HMPREF9231_0704. These are probably homologs, not this organism's own genes.

1. O-Phospho-4-hydroxy-L-threonine phospho-lyase (adding water), EC 4.2.3.1
   4-(Phosphonooxy)-threonine + H2O → 4-Hydroxy-L-threonine + Phosphate  (cytosol)
   Genes: gvh:HMPREF9231_0704

2. PYRIDOXINE-4-DEHYDROGENASE-RXN, EC 1.1.1.65
   Pyridoxol + NADP ⇌ Pyridoxal + NADPH + H+  (cytosol)
   Genes: gvg:HMPREF0421_20336

3. Pyridoxal 5-Phosphate Synthase
   L-Glutamine + Glyceraldehyde3-phosphate + D-Ribulose5-phosphate → 3 H2O + Phosphate + Pyridoxal phosphate + L-Glutamate + H+  (cytosol)

4. pyridoxal-5'-phosphate phosphohydrolase, EC 3.1.3.74
   Pyridoxal phosphate + H2O → Pyridoxal + Phosphate  (cytosol)

Genes: gvh:HMPREF9231_0704, gvg:HMPREF0421_20336

Subsystem: Vitamin B6 metabolism